Glycerophospholipid metabolism in Lactobacillus kalixensis DSM 16043
Subsystem of 1423763.3 (emmamglass/ProbioticsAndWomensHealth), a genome-scale metabolic model of Lactobacillus kalixensis DSM 16043. It holds 13 reactions and 13 genes.
The model file names no subsystems; reactions are grouped by the subsystem or pathway that their identifiers have in BiGG, VMH, KEGG or MetaCyc, so a group may be only a fragment of its pathway.
Gene identifiers with a prefix, such as lamy:B1745_00630, appear to be sequence matches in KEGG and can belong to other species.

1. cardiolipin synthase (rxn07267_c), EC 2.7.8.-
   2 Phosphatidylglycerol <-> Glycerol + Cardiolipin  (cytosol)
   Genes: lamy:B1745_00630 or xph:XppCFBP6546_13635 or lamy:B1745_03065 or anr:Ana3638_18280

2. L-2-Lysophosphatidylethanolamine aldehydohydrolase (rxn02450_c), EC 3.1.1.5
   L-1-Lysophosphatidylethanolamine + H2O <-> Carboxylic acid + Glycerophosphoethanolamine + H+  (cytosol)
   Genes: dal:Dalk_2094

3. 1-Acyl-sn-glycero-3-phosphoethanolamine aldehydohydrolase (rxn06375_c), EC 3.1.1.5
   L-2-Lysophosphatidylethanolamine + H2O <-> Carboxylic acid + H+ + Glycerophosphoethanolamine  (cytosol)
   Genes: dal:Dalk_2094

4. 2-Lysophosphatidylcholine Acylhydrolase (rxn15666_c), EC 3.1.1.5
   2-Lysolecithin + H2O <-> Carboxylic acid + H+ + Glycerophosphocholine  (cytosol)
   Genes: dal:Dalk_2094

5. 2-Acyl-sn-glycero-3-phosphocholine acylhydrolase (rxn15365_c), EC 3.1.1.5
   3-Lysolecithin + H2O <-> Glycerophosphocholine + Fatty acid + H+  (cytosol)
   Genes: dal:Dalk_2094

6. Sn-Glycero-3-Phosphocholine Glycerophosphohydrolase (rxn33398_c), EC 3.1.4.2, 3.1.4.46
   H2O + Glycerophosphocholine -> Choline + H+ + Glycerol-3-phosphate  (cytosol)
   Genes: lhr:R0052_00605 or lae:LBAT_1327 or lay:LAB52_02130

7. CDPdiacylglycerol:sn-glycerol-3-phosphate 3-phosphatidyltransferase (rxn06045_c), EC 2.7.8.5
   CDP-diacylglycerol + Glycerol-3-phosphate <-> Phosphatidylglycerophosphate + CMP + H+  (cytosol)
   Genes: lamy:B1745_04805

8. 1.1.1.8-RXN (rxn37873_c), EC 1.1.1.94
   NAD + Glycerol-3-phosphate <-> NADH + H+ + Glycerone-phosphate  (cytosol)
   Genes: lamy:B1745_04740

9. Glycerol-3-Phosphate Dehydrogenase (Nad(P)+)-(Nadp) (rxn31786_c), EC 1.1.1.94
   NADP + Glycerol-3-phosphate <-> NADPH + H+ + Glycerone-phosphate  (cytosol)
   Genes: lamy:B1745_04740

10. CTP:sn-glycerol-3-phosphate cytidylyltransferase (rxn00621_c), EC 2.7.7.39
   CTP + Glycerol-3-phosphate <-> CDPglycerol + PPi  (cytosol)
   Genes: lac:LBA0518

11. Glycerophosphodiester phosphodiesterase (Glycerophosphoethanolamine) (rxn29959_c), EC 3.1.4.2, 3.1.4.46
   H2O + Glycerophosphoethanolamine -> Glycerol-3-phosphate + Aminoethanol + H+  (cytosol)
   Genes: lhr:R0052_00605 or lae:LBAT_1327 or lay:LAB52_02130

12. Phsophatidyl-L-serine carboxy-lyase (rxn06090_c), EC 4.1.1.65
   ps_BS + H+ <-> Phosphatidylethanolamine + CO2  (cytosol)
   Genes: lac:LBA1607

13. CTP:phosphatidate cytidyltransferase (rxn06043_c), EC 2.7.7.41
   CTP + 1,2-diacyl-sn-glycerol 3-phosphate <-> PPi + CDP-diacylglycerol  (cytosol)
   Genes: lamy:B1745_02940

Genes: lamy:B1745_00630, xph:XppCFBP6546_13635, lamy:B1745_03065, anr:Ana3638_18280, dal:Dalk_2094, lhr:R0052_00605, lae:LBAT_1327, lay:LAB52_02130, lac:LBA1607, lamy:B1745_04805, lamy:B1745_04740, lac:LBA0518, lamy:B1745_02940